Path2Models BMID000000140398: Tetracycline biosynthesis
Organism: Spirochaeta thermophila (strain ATCC 49972 / DSM 6192 / RI 19.B1)
1 reaction and 4 genes.
The model assigns no subsystems; reactions are grouped by the KEGG pathway of their KEGG reaction, so a group may be only a fragment of its pathway. Arrows are two-way because the pipeline did not curate directions.

1. Acetyl-CoA:carbon-dioxide ligase (ADP-forming) (MNXR358_i), EC 6.4.1.2
   H(+) + malonyl-CoA(5-) + ADP + phosphate <-> acetyl-CoA(4-) + ATP + bicarbonate  (intracellular)
   Genes: STHERM_c08560 or STHERM_c08570 or STHERM_c08580 or STHERM_c08590
   KEGG R00742